1134687.230 (emmamglass/ProbioticsAndWomensHealth): genome-scale metabolic model of Klebsiella michiganensis
File 1134687.230.sbml in the GitHub repository emmamglass/ProbioticsAndWomensHealth.

The model has 1693 reactions, 1647 metabolites and 2040 genes. Metabolites by compartment: cytosol 1603, extracellular 44.
The model file names no subsystems; reactions are grouped by the subsystem or pathway that their identifiers have in BiGG, VMH, KEGG or MetaCyc, so a group may be only a fragment of its pathway.

Subsystems (reactions, genes):
- Reactions with no subsystem: 120, 275
- Purine metabolism: 96, 141
- Pyrimidine metabolism: 80, 88
- Porphyrin and chlorophyll metabolism: 50, 60
- Arginine and proline metabolism: 46, 76
- Exchange and demand reactions: 45, 0
- Fatty acid biosynthesis: 43, 45
- Cysteine and methionine metabolism: 42, 62
- Glycine, serine and threonine metabolism: 40, 60
- Transport: 38, 0
- Glycolysis / Gluconeogenesis: 37, 110
- Ubiquinone and other terpenoid-quinone biosynthesis: 33, 59
- Pentose and glucuronate interconversions: 31, 58
- Phenylalanine metabolism: 31, 69
- Galactose metabolism: 30, 61
- Fructose and mannose metabolism: 29, 91
- Pentose phosphate pathway: 26, 71
- Phenylalanine, tyrosine and tryptophan biosynthesis: 25, 53
- Amino sugar and nucleotide sugar metabolism: 25, 32
- Metabolism of xenobiotics by cytochrome P450: 24, 27
- Tyrosine metabolism: 24, 33
- Alanine, aspartate and glutamate metabolism: 24, 43
- Benzoate degradation: 23, 42
- Glycerophospholipid metabolism: 23, 36
- Pyruvate metabolism: 22, 47
- Nicotinate and nicotinamide metabolism: 22, 42
- Starch and sucrose metabolism: 21, 60
- Lipopolysaccharide biosynthesis: 20, 27
- Valine, leucine and isoleucine degradation: 19, 20
- Valine, leucine and isoleucine biosynthesis: 18, 22
- Fatty acid elongation: 18, 10
- Tryptophan metabolism: 17, 24
- Histidine metabolism: 17, 26
- Folate biosynthesis: 17, 23
- Glyoxylate and dicarboxylate metabolism: 16, 36
- Propanoate metabolism: 16, 32
- Pantothenate and CoA biosynthesis: 15, 28
- Vitamin B6 metabolism: 15, 20
- Methane metabolism: 15, 32
- Xylene degradation: 15, 11
- Drug metabolism - other enzymes: 14, 17
- One carbon pool by folate: 14, 18
- Fluorobenzoate degradation: 14, 15
- Glutathione metabolism: 13, 21
- Chlorocyclohexane and chlorobenzene degradation: 13, 10
- Lysine biosynthesis: 12, 27
- Citrate cycle (TCA cycle): 12, 31
- Terpenoid backbone biosynthesis: 11, 12
- Fatty Acid Degradation: 11, 24
- Limonene and pinene degradation: 11, 15
- Aminobenzoate degradation: 11, 23
- Inositol phosphate metabolism: 11, 20
- beta-Alanine metabolism: 10, 14
- Ascorbate and aldarate metabolism: 10, 35
- Selenocompound metabolism: 10, 38
- Thiamine metabolism: 10, 16
- Riboflavin metabolism: 10, 19
- Toluene degradation: 10, 9
- Sulfur metabolism: 9, 28
- Butanoate metabolism: 9, 10
- Steroid hormone biosynthesis: 9, 4
- Glycerolipid metabolism: 8, 16
- Chloroalkane and chloroalkene degradation: 8, 23
- Drug metabolism - cytochrome P450: 8, 28
- Caffeine metabolism: 8, 1
- Biotin metabolism: 7, 14
- Streptomycin biosynthesis: 7, 26
- Glucosinolate biosynthesis: 7, 2
- Nitrogen metabolism: 6, 19
- Peptidoglycan biosynthesis: 6, 13
- Carotenoid biosynthesis: 5, 1
- Taurine and hypotaurine metabolism: 5, 10
- Styrene degradation: 5, 11
- C5-Branched dibasic acid metabolism: 5, 7
- Geraniol degradation: 4, 6
- D-Glutamine and D-glutamate metabolism: 4, 6
- Phenylpropanoid biosynthesis: 4, 11
- Nitrotoluene degradation: 4, 6
- Phosphonate and phosphinate metabolism: 4, 5
- Cyanoamino acid metabolism: 3, 10
- Biosynthesis of unsaturated fatty acids: 3, 20
- Biosynthesis of siderophore group nonribosomal peptides: 3, 4
- Lipoic acid metabolism: 3, 4
- Carbon fixation in photosynthetic organisms: 3, 20
- fatty acid beta-oxidation II (peroxisome): 3, 3
- Steroid degradation: 3, 4
- Sphingolipid metabolism: 3, 12
- Lysine degradation: 3, 5
- Butirosin and neomycin biosynthesis: 3, 6
- alpha-Linolenic acid metabolism: 3, 3
- Ether lipid metabolism: 3, 4
- Monoterpenoid biosynthesis: 3, 1
- Caprolactam degradation: 2, 12
- Naphthalene degradation: 2, 13
- molybdenum cofactor biosynthesis: 2, 9
- D-Alanine metabolism: 2, 6
- Arachidonic acid metabolism: 2, 2
- Penicillin and cephalosporin biosynthesis: 2, 3
- Tropane, piperidine and pyridine alkaloid biosynthesis: 2, 1
- Kdo transfer to lipid IVA III (Chlamydia): 1, 3
- Retinol metabolism: 1, 10
- enterobacterial common antigen biosynthesis: 1, 3
- cyanate degradation: 1, 7
- citrate lyase activation: 1, 7
- gallate degradation II: 1, 2
- trehalose degradation I (low osmolarity): 1, 3
- base-degraded thiamine salvage: 1, 2
- Biosynthesis of ansamycins: 1, 13
- patulin biosynthesis: 1, 1
- S-methyl-5'-thioadenosine degradation III: 1, 1
- Glycosphingolipid biosynthesis - ganglio series: 1, 1
- Carbon fixation pathways in prokaryotes: 1, 3
- superpathway of seleno-compound metabolism: 1, 4
- 4-hydroxyphenylacetate degradation: 1, 1
- glycerol degradation V: 1, 10
- Biosynthesis of type II polyketide products: 1, 1
- pyruvate fermentation to acetate and lactate I: 1, 5
- beta-alanine biosynthesis II: 1, 2
- lactose degradation II: 1, 7
- N-Glycan biosynthesis: 1, 3
- nylon-6 oligomer degradation: 1, 1
- Ethylbenzene degradation: 1, 3
- ribose phosphorylation: 1, 1
- superpathway of cytosolic glycolysis (plants), pyruvate dehydrogenase and TCA cycle: 1, 3
- benzoyl-CoA degradation I (aerobic): 1, 1
- superpathway of (Kdo)2-lipid A biosynthesis: 1, 3
- acetyl-CoA fermentation to butanoate II: 1, 1
- unsaturated, even numbered fatty acid beta-oxidation: 1, 2
- polymyxin resistance: 1, 1
- iron reduction and absorption: 1, 0
- L-lysine biosynthesis I: 1, 0
- type IV lipoteichoic acid biosynthesis (S. pneumoniae): 1, 0

Biomass reaction Biomass Reaction: 0.4 Protein biosynthesis + 0.15 RNA transcription + 0.05 DNA replication + 0.05 Lipid + 0.2 Cofactor Pool + 20 H2O + 20 ATP => Biomass + 20 ADP + 20 Phosphate